Generated by homology with MetaCyc database (JunGeng/Microbiota-D3): guanosine ribonucleotides de novo biosynthesis
Organism: Parabacteroides distasonis ATCC 8503
4 reactions and 7 genes.

1. IMP dehydrogenase;inosine-5'-monophosphate dehydrogenase;inosine 5'-monophosphate dehydrogenase, EC 1.1.1.205
   IMP + NAD+ + H2O <-> NADH + H+ + XMP  (system)
   Genes: guaB [WP_005853938.1] or FQN59_RS13875 [WP_005855263.1]

2. GMP synthase;xanthosine-5'-phosphate:L-glutamine amido-ligase (AMP-forming), EC 6.3.5.2
   ATP + L-glutamine + H2O + XMP -> AMP + L-glutamate + GMP + diphosphate + 2 H+  (system)
   Genes: guaA [WP_005854975.1] or WP_005854978.1

3. GMP kinase;guanylate kinase, EC 2.7.4.8
   ATP + GMP <-> ADP + GDP  (system)
   Genes: gmk [WP_005861508.1]

4. GDP kinase, EC 2.7.4.6
   ATP + GDP -> ADP + GTP  (system)
   Genes: FQN59_RS01965 [WP_005854805.1] or WP_011966511.1